Amino Acid Metabolism in Clostridium cadaveris AGR2141
Subsystem of EMBL GEMs Clostridium cadaveris AGR2141, a genome-scale metabolic model of Clostridium cadaveris AGR2141. It holds 4 reactions and 4 genes.
The model file names no subsystems; reactions are grouped by the subsystem or pathway that their identifiers have in BiGG, VMH, KEGG or MetaCyc, so a group may be only a fragment of its pathway.

- L-Alanine + H2O + NAD+ -> H+ + NADH + Ammonium + Pyruvate in the cytosol. L-alanine dehydrogenase (EC 1.4.1.1), encoded by WP_027637722.1.
- ATP + CoA + Indole 3 acetate -> AMP + Diphosphate + S-2-(indol-3-yl)acetyl-CoA in the cytosol. Phenylacetate-CoA ligase (indoleacetate), no gene assigned.
- Glyceraldehyde 3-phosphate + L-Glutamine + Alpha-D-Ribose 5-phosphate -> L-Glutamate + H+ + 3 H2O + Phosphate + Pyridoxal 5'-phosphate in the cytosol. Pyridoxal-5-phosphate synthase, encoded by WP_027637507.1 and WP_027637508.1.
- N2-Acetyl-L-ornithine + L-Glutamate <-> N-Acetyl-L-glutamate + Ornithine in the cytosol. Ornithine transacetylase (EC 2.3.1.35), encoded by WP_081670310.1.

Genes: WP_027637722.1, WP_081670310.1, WP_027637507.1, WP_027637508.1